Path2Models BMID000000140867: Naphthalene degradation
Organism: Gluconobacter oxydans (strain 621H)
2 reactions and 3 genes.
The model assigns no subsystems; reactions are grouped by the KEGG pathway of their KEGG reaction, so a group may be only a fragment of its pathway. Arrows are two-way because the pipeline did not curate directions.

- H(+) + NADH(2-) + 1-naphthaldehyde <-> (1-naphthyl)methanol + NAD(+) in the intracellular. 1-hydroxymethylnaphthalene:NAD+ oxidoreductase (EC 1.1.1.1), encoded by GOX0313 or GOX0314 or GOX2018.
- H(+) + NADH(2-) + 2-naphthaldehyde <-> (2-naphthyl)methanol + NAD(+) in the intracellular. (2-naphthyl)methanol:NAD+ oxidoreductase (EC 1.1.1.1, 1.1.1.90), encoded by GOX0313 or GOX0314 or GOX2018.